A KEGG organism pathway
Organism: Phalaenopsis equestris (Eukaryotes > Plants > Monocots > Orchid family) (part 4 of 12)
Projected from a reference pathway through KEGG orthologs, so not all of it need apply to this organism.

[Reaction sequence 31]
2) N-Acetyl-L-glutamate <=> N-Acetyl-L-glutamate 5-phosphate. ATP + N-Acetyl-L-glutamate <=> ADP + N-Acetyl-L-glutamate 5-phosphate (R02649, EC 2.7.2.8). Catalysed by acetylglutamate kinase: 110029373.
3) N-Acetyl-L-glutamate 5-phosphate <=> N-Acetyl-L-glutamate 5-semialdehyde. N-Acetyl-L-glutamate 5-semialdehyde + Orthophosphate + NADP+ <=> N-Acetyl-L-glutamate 5-phosphate + NADPH + H+ (R03443, EC 1.2.1.38). Catalysed by N-acetyl-gamma-glutamyl-phosphate reductase: 110026627.
4) N-Acetyl-L-glutamate 5-semialdehyde <=> N-Acetylornithine. N-Acetylornithine + 2-Oxoglutarate <=> N-Acetyl-L-glutamate 5-semialdehyde + L-Glutamate (R02283, EC 2.6.1.11). Catalysed by acetylornithine aminotransferase: 110036810.
5) N-Acetylornithine <=> L-Ornithine. N-Acetylornithine + H2O <=> Acetate + L-Ornithine (R00669, EC 3.5.1.14, 3.5.1.16). Catalysed by acetylornithine deacetylase: 110031079; aminoacylase: 110026318, 110031913, 110034827. Alternatively: N-Acetylornithine + L-Glutamate <=> L-Ornithine + N-Acetyl-L-glutamate (R02282, EC 2.3.1.35). Catalysed by glutamate N-acetyltransferase / amino-acid N-acetyltransferase: 110022904.

[Reaction sequence 32]
1) Uracil <=> 5,6-Dihydrouracil. 5,6-Dihydrouracil + NADP+ <=> Uracil + NADPH + H+ (R00978, EC 1.3.1.2). Catalysed by dihydropyrimidine dehydrogenase (NADP+): 110029968.
2) 5,6-Dihydrouracil <=> 3-Ureidopropionate. 5,6-Dihydrouracil + H2O <=> 3-Ureidopropionate (R02269, EC 3.5.2.2). Catalysed by dihydropyrimidinase: 110022076.
3) 3-Ureidopropionate <=> beta-Alanine. 3-Ureidopropionate + H2O <=> beta-Alanine + CO2 + Ammonia (R00905, EC 3.5.1.6). Catalysed by beta-ureidopropionase: 110027040.
4) New starting compound: Thymine <=> (R)-5,6-Dihydrothymine. (R)-5,6-Dihydrothymine + NADP+ <=> Thymine + NADPH + H+ (R01415, EC 1.3.1.2). Catalysed by dihydropyrimidine dehydrogenase (NADP+): 110029968.
5) (R)-5,6-Dihydrothymine <=> (R)-3-Ureidoisobutyrate. (R)-5,6-Dihydrothymine + H2O <=> (R)-3-Ureidoisobutyrate (R03055, EC 3.5.2.2). Catalysed by dihydropyrimidinase: 110022076.
6) (R)-3-Ureidoisobutyrate <=> (R)-3-Amino-2-methylpropanoate. (R)-3-Ureidoisobutyrate + H2O <=> (R)-3-Amino-2-methylpropanoate + CO2 + Ammonia (R04666, EC 3.5.1.6). Catalysed by beta-ureidopropionase: 110027040.

[Reaction sequence 33]
1) Acetyl-CoA + Oxaloacetate <=> Citrate. Reaction R00351 (110032156, 110039419), as in step 1 of reaction sequence 7.
2) Citrate <=> cis-Aconitate. Reaction R01325 (110020413, 110025544, 110032099), as in step 2 of reaction sequence 7.
3) cis-Aconitate <=> Isocitrate. Reaction R01900 (110020413, 110025544, 110032099), as in step 2 of reaction sequence 7.
4) Isocitrate <=> Glyoxylate. Isocitrate <=> Succinate + Glyoxylate (R00479, EC 4.1.3.1). Catalysed by isocitrate/methylisocitrate lyase: 110020228.
5) Acetyl-CoA + Glyoxylate <=> (S)-Malate. (S)-Malate + CoA <=> Acetyl-CoA + H2O + Glyoxylate (R00472, EC 2.3.3.9). Catalysed by malate synthase: 110032040.
6) (S)-Malate <=> Oxaloacetate. Reaction R00342 (110031066, 110019464, 110029654, 110039052), as in step 10 of reaction sequence 7.

[Reaction sequence 34]
1) Phosphoenolpyruvate <=> Oxaloacetate. Orthophosphate + Oxaloacetate <=> H2O + Phosphoenolpyruvate + CO2 (R00345, EC 4.1.1.31). Catalysed by phosphoenolpyruvate carboxylase: 110022615, 110027447.
2) Oxaloacetate <=> L-Aspartate. L-Aspartate + 2-Oxoglutarate <=> Oxaloacetate + L-Glutamate (R00355, EC 2.6.1.1). Catalysed by aspartate aminotransferase, chloroplastic: 110029155; aspartate aminotransferase, cytoplasmic: 110020645; aspartate aminotransferase, mitochondrial: 110029779.
3) L-Aspartate <=> Oxaloacetate. Reaction R00355 (110029155, 110020645, 110029779), as in step 2 of reaction sequence 34.
4) Oxaloacetate <=> (S)-Malate. Reaction R00342 (110031066, 110019464, 110029654, 110039052), as in step 10 of reaction sequence 7.
5) (S)-Malate <=> Pyruvate. (S)-Malate + NAD+ <=> Pyruvate + CO2 + NADH + H+ (R00214, EC 1.1.1.39). Catalysed by malate dehydrogenase (decarboxylating): 110020669, 110024664.
6) Pyruvate <=> L-Alanine. L-Alanine + 2-Oxoglutarate <=> Pyruvate + L-Glutamate (R00258, EC 2.6.1.2). Catalysed by alanine transaminase: 110023395, 110023471; glutamate--glyoxylate aminotransferase: 110023535.
7) L-Alanine <=> Pyruvate. Reaction R00258 (110023395, 110023471, 110023535), as in step 6 of reaction sequence 34.
8) Pyruvate <=> Phosphoenolpyruvate. ATP + Pyruvate + Orthophosphate <=> AMP + Phosphoenolpyruvate + Diphosphate (R00206, EC 2.7.9.1). Catalysed by pyruvate, orthophosphate dikinase: 110023679.

[Reaction sequence 35]
1) UDP <=> dUDP. Reaction R02018 (110026919, 110027962, 110018822, 110025170), as in step 7 of reaction sequence 23.
2) dUDP <=> dUTP. Reaction R02331 (110018717, 110018718, 110027089, 110028620, 110030581, 110030802, 110038672, 110038673, 110038674), as in step 8 of reaction sequence 23.
3) dUTP <=> dUMP. dUTP + H2O <=> dUMP + Diphosphate (R02100, EC 3.6.1.23). Catalysed by dUTP diphosphatase: 110027682.
4) dUMP <=> dTMP. dUMP + 5,10-Methylenetetrahydrofolate <=> Dihydrofolate + dTMP (R02101, EC 2.1.1.45). Catalysed by dihydrofolate reductase / thymidylate synthase: 110030414.
5) dTMP <=> dTDP. ATP + dTMP <=> ADP + dTDP (R02094, EC 2.7.4.9). Catalysed by dTMP kinase: 110032647.
6) dTDP <=> dTTP. ATP + dTDP <=> ADP + dTTP (R02093, EC 2.7.4.6). Catalysed by nucleoside-diphosphate kinase: 110018717, 110018718, 110027089, 110028620, 110030581, 110030802, 110038672, 110038673, 110038674.

[Reaction sequence 36 (genes listed for only part of it)]
1) Glycine + NAD+ <=> ADP-5-ethyl-4-methylthiazole-2-carboxylate. NAD+ + Glycine + [Protein]-L-cysteine <=> ADP-5-ethyl-4-methylthiazole-2-carboxylate + Nicotinamide + [Protein]-dehydroalanine + 3 H2O (R10685, EC 2.4.2.60). Catalysed by cysteine-dependent adenosine diphosphate thiazole synthase: 110031149.
2) ADP-5-ethyl-4-methylthiazole-2-carboxylate <=> 2-(2-Carboxy-4-methylthiazol-5-yl)ethyl phosphate. Reaction R10711. No gene is listed for this step.
3) New starting compound: Aminoimidazole ribotide <=> 4-Amino-2-methyl-5-(phosphooxymethyl)pyrimidine. Aminoimidazole ribotide + S-Adenosyl-L-methionine <=> 4-Amino-2-methyl-5-(phosphooxymethyl)pyrimidine + 5'-Deoxyadenosine + L-Methionine + Formate + CO (R03472, EC 4.1.99.17). Catalysed by phosphomethylpyrimidine synthase: 110022078.
4) 4-Amino-2-methyl-5-(phosphooxymethyl)pyrimidine <=> 4-Amino-5-hydroxymethyl-2-methylpyrimidine diphosphate. ATP + 4-Amino-2-methyl-5-(phosphooxymethyl)pyrimidine <=> ADP + 4-Amino-5-hydroxymethyl-2-methylpyrimidine diphosphate (R04509, EC 2.7.4.7). Catalysed by hydroxymethylpyrimidine kinase / phosphomethylpyrimidine kinase / thiamine-phosphate diphosphorylase: 110030040, 110038723.
5) 4-Amino-5-hydroxymethyl-2-methylpyrimidine diphosphate + 2-(2-Carboxy-4-methylthiazol-5-yl)ethyl phosphate <=> Thiamin monophosphate. 4-Amino-5-hydroxymethyl-2-methylpyrimidine diphosphate + 2-(2-Carboxy-4-methylthiazol-5-yl)ethyl phosphate <=> Thiamin monophosphate + Diphosphate + CO2 (R10712, EC 2.5.1.3). Catalysed by hydroxymethylpyrimidine kinase / phosphomethylpyrimidine kinase / thiamine-phosphate diphosphorylase: 110030040, 110038723.
6) Thiamin monophosphate <=> Thiamine. Thiamin monophosphate + H2O <=> Thiamine + Orthophosphate (R02135, EC 3.1.3.100). Catalysed by ribosome biogenesis GTPase / thiamine phosphate phosphatase: 110031172; thiamine phosphate phosphatase / amino-HMP aminohydrolase: 110020691.
7) Thiamine <=> Thiamin diphosphate. ATP + Thiamine <=> AMP + Thiamin diphosphate (R00619, EC 2.7.6.2). Catalysed by thiamine pyrophosphokinase: 110020136, 110039545.

[Reaction sequence 37]
1) IMP <=> Xanthosine 5'-phosphate. IMP + NAD+ + H2O <=> Xanthosine 5'-phosphate + NADH + H+ (R01130, EC 1.1.1.205). Catalysed by IMP dehydrogenase: 110039355.
2) Xanthosine 5'-phosphate <=> GMP. ATP + Xanthosine 5'-phosphate + Ammonia <=> AMP + Diphosphate + GMP (R01230, EC 6.3.5.2). Catalysed by GMP synthase (glutamine-hydrolysing): 110019178. Alternatively: ATP + Xanthosine 5'-phosphate + L-Glutamine + H2O <=> AMP + Diphosphate + GMP + L-Glutamate (R01231, EC 6.3.5.2). Catalysed by GMP synthase (glutamine-hydrolysing): 110019178.
3) GMP <=> GDP. ATP + GMP <=> ADP + GDP (R00332, EC 2.7.4.8). Catalysed by guanylate kinase: 110020769, 110028094.
4) GDP <=> GTP. ATP + GDP <=> ADP + GTP (R00330, EC 2.7.4.6). Catalysed by nucleoside-diphosphate kinase: 110018717, 110018718, 110027089, 110028620, 110030581, 110030802, 110038672, 110038673, 110038674.

[Reaction sequence 38]
1) UMP <=> UDP. ATP + UMP <=> ADP + UDP (R00158, EC 2.7.4.14, 2.7.4.22). Catalysed by uridylate kinase: 110021659; UMP-CMP kinase: 110021797, 110022933.
2) UDP <=> UTP. ATP + UDP <=> ADP + UTP (R00156, EC 2.7.4.6). Catalysed by nucleoside-diphosphate kinase: 110018717, 110018718, 110027089, 110028620, 110030581, 110030802, 110038672, 110038673, 110038674.
3) UTP <=> CTP. ATP + UTP + Ammonia <=> ADP + Orthophosphate + CTP (R00571, EC 6.3.4.2). Catalysed by CTP synthase: 110018164, 110018536, 110019458, 110029699, 110033075. Alternatively: ATP + UTP + L-Glutamine + H2O <=> ADP + Orthophosphate + CTP + L-Glutamate (R00573, EC 6.3.4.2). Catalysed by CTP synthase: 110018164, 110018536, 110019458, 110029699, 110033075.
4) CTP <=> CDP. ATP + CDP <=> ADP + CTP (R00570, EC 2.7.4.6). Catalysed by nucleoside-diphosphate kinase: 110018717, 110018718, 110027089, 110028620, 110030581, 110030802, 110038672, 110038673, 110038674.

[Reaction sequence 39]
1) L-Phenylalanine <=> trans-Cinnamate. Reaction R00697 (110024167, 110031047), as in step 1 of reaction sequence 6.
2) trans-Cinnamate <=> 4-Coumarate. Reaction R02253 (110019442, 110024427), as in step 2 of reaction sequence 6.
3) 4-Coumarate <=> p-Coumaroyl-CoA. Reaction R01616 (110018262, 110020293, 110022678, 110026381, 110030661, 110035223, 110035411, 110038424), as in step 4 of reaction sequence 6.
4) p-Coumaroyl-CoA <=> Naringenin chalcone. p-Coumaroyl-CoA + 3 Malonyl-CoA <=> Naringenin chalcone + 4 CoA + 3 CO2 (R01613, EC 2.3.1.74). Catalysed by chalcone synthase: 110018302, 110018892, 110018893, 110018896, 110032208.
5) Naringenin chalcone <=> Naringenin. Naringenin <=> Naringenin chalcone (R02446, EC 5.5.1.6). Catalysed by chalcone isomerase: 110026679, 110027344.

[Reaction sequence 40]
1) L-Tyrosine <=> 3-(4-Hydroxyphenyl)pyruvate. L-Tyrosine + 2-Oxoglutarate <=> 3-(4-Hydroxyphenyl)pyruvate + L-Glutamate (R00734, EC 2.6.1.1, 2.6.1.5, 2.6.1.9). Catalysed by aspartate aminotransferase, chloroplastic: 110029155; tyrosine aminotransferase: 110019341, 110030433; histidinol-phosphate aminotransferase: 110023716, 110036084; aspartate aminotransferase, cytoplasmic: 110020645; aspartate aminotransferase, mitochondrial: 110029779; bifunctional aspartate aminotransferase and glutamate/aspartate-prephenate aminotransferase: 110020052.
2) 3-(4-Hydroxyphenyl)pyruvate <=> Homogentisate. 3-(4-Hydroxyphenyl)pyruvate + Oxygen <=> Homogentisate + CO2 (R02521, EC 1.13.11.27). Catalysed by 4-hydroxyphenylpyruvate dioxygenase: 110037250.
3) Homogentisate <=> 4-Maleylacetoacetate. Homogentisate + Oxygen <=> 4-Maleylacetoacetate (R02519, EC 1.13.11.5). Catalysed by homogentisate 1,2-dioxygenase: 110033331.
4) 4-Maleylacetoacetate <=> 4-Fumarylacetoacetate (R03181, EC 5.2.1.2). Catalysed by maleylacetoacetate isomerase: 110027412.
5) 4-Fumarylacetoacetate <=> Acetoacetate + Fumarate. Acetoacetate + Fumarate <=> 4-Fumarylacetoacetate + H2O (R01364, EC 3.7.1.2). Catalysed by fumarylacetoacetase: 110023981.

[Reaction sequence 41]
1) L-Aspartate <=> Iminoaspartate. L-Aspartate + Oxygen <=> Iminoaspartate + Hydrogen peroxide (R00481, EC 1.4.3.16). Catalysed by L-aspartate oxidase: 110022989.
2) Iminoaspartate <=> Quinolinate. Quinolinate + 2 H2O + Orthophosphate <=> Iminoaspartate + Glycerone phosphate (R04292, EC 2.5.1.72). Catalysed by quinolinate synthase: 110030001.
3) Quinolinate <=> Nicotinate D-ribonucleotide. Nicotinate D-ribonucleotide + Diphosphate + CO2 <=> Quinolinate + 5-Phospho-alpha-D-ribose 1-diphosphate (R03348, EC 2.4.2.19). Catalysed by nicotinate-nucleotide pyrophosphorylase (carboxylating): 110026086.
4) Nicotinate D-ribonucleotide <=> Deamino-NAD+. ATP + Nicotinate D-ribonucleotide <=> Diphosphate + Deamino-NAD+ (R03005, EC 2.7.7.1, 2.7.7.18). Catalysed by nicotinamide mononucleotide adenylyltransferase: 110033858.
5) Deamino-NAD+ <=> NAD+. ATP + Deamino-NAD+ + L-Glutamine + H2O <=> AMP + Diphosphate + NAD+ + L-Glutamate (R00257, EC 6.3.5.1). Catalysed by NAD+ synthase (glutamine-hydrolysing): 110028346.

[Reaction sequence 42]
1) Pantothenate <=> D-4'-Phosphopantothenate. ATP + Pantothenate <=> ADP + D-4'-Phosphopantothenate (R03018, EC 2.7.1.33). Catalysed by type II pantothenate kinase: 110022550.
2) D-4'-Phosphopantothenate <=> (R)-4'-Phosphopantothenoyl-L-cysteine. ATP + D-4'-Phosphopantothenate + L-Cysteine <=> AMP + Diphosphate + (R)-4'-Phosphopantothenoyl-L-cysteine (R04230, EC 6.3.2.51). Catalysed by phosphopantothenate---cysteine ligase (ATP): 110031606.
3) (R)-4'-Phosphopantothenoyl-L-cysteine <=> Pantetheine 4'-phosphate. (R)-4'-Phosphopantothenoyl-L-cysteine <=> Pantetheine 4'-phosphate + CO2 (R03269, EC 4.1.1.36). Catalysed by phosphopantothenoylcysteine decarboxylase: 110018420, 110021267.
4) Pantetheine 4'-phosphate <=> Dephospho-CoA. ATP + Pantetheine 4'-phosphate <=> Diphosphate + Dephospho-CoA (R03035, EC 2.7.7.3). Catalysed by pantetheine-phosphate adenylyltransferase: 110032462.
5) Dephospho-CoA <=> CoA. ATP + Dephospho-CoA <=> ADP + CoA (R00130, EC 2.7.1.24). Catalysed by dephospho-CoA kinase: 110026748.

[Reaction sequence 43]
1) Pimeloyl-[acyl-carrier protein] <=> 8-Amino-7-oxononanoate. Pimeloyl-[acyl-carrier protein] + L-Alanine <=> 8-Amino-7-oxononanoate + Acyl-carrier protein + CO2 (R10124, EC 2.3.1.47). Catalysed by 8-amino-7-oxononanoate synthase: 110019826.
2) New starting compound: Pimeloyl-CoA <=> 8-Amino-7-oxononanoate. Pimeloyl-CoA + L-Alanine <=> 8-Amino-7-oxononanoate + CoA + CO2 (R03210, EC 2.3.1.47). Catalysed by 8-amino-7-oxononanoate synthase: 110019826.
3) 8-Amino-7-oxononanoate <=> 7,8-Diaminononanoate. S-Adenosyl-L-methionine + 8-Amino-7-oxononanoate <=> S-Adenosyl-4-methylthio-2-oxobutanoate + 7,8-Diaminononanoate (R03231, EC 2.6.1.62). Catalysed by bifunctional dethiobiotin synthetase / spermidine---8-amino-7-oxononanoate transaminase: 110033088.
4) 7,8-Diaminononanoate <=> Dethiobiotin. ATP + 7,8-Diaminononanoate + CO2 <=> ADP + Orthophosphate + Dethiobiotin (R03182, EC 6.3.3.3). Catalysed by bifunctional dethiobiotin synthetase / spermidine---8-amino-7-oxononanoate transaminase: 110033088.
5) Dethiobiotin <=> Biotin. Dethiobiotin + Sulfur donor + 2 S-Adenosyl-L-methionine + 2 e- + 2 H+ <=> Biotin + 2 L-Methionine + 2 5'-Deoxyadenosine (R01078, EC 2.8.1.6). Catalysed by biotin synthase: 110038651.

[Reaction sequence 44]
1) Palmitoyl-CoA <=> 3-Dehydrosphinganine. Palmitoyl-CoA + L-Serine <=> 3-Dehydrosphinganine + CoA + CO2 (R01281, EC 2.3.1.50). Catalysed by serine palmitoyltransferase: 110029706, 110031232.
2) 3-Dehydrosphinganine <=> Sphinganine. Sphinganine + NADP+ <=> 3-Dehydrosphinganine + NADPH + H+ (R02978, EC 1.1.1.102). Catalysed by 3-dehydrosphinganine reductase: 110027164, 110030403.
3) Sphinganine <=> Dihydroceramide. Acyl-CoA + Sphinganine <=> CoA + Dihydroceramide (R06517, EC 2.3.1.291, 2.3.1.297). Catalysed by very-long-chain ceramide synthase: 110024726, 110029996; ceramide synthase: 110018176, 110031016.
4) Dihydroceramide <=> N-Acylsphingosine. Dihydroceramide + 2 Ferrocytochrome b5 + Oxygen + 2 H+ <=> N-Acylsphingosine + 2 Ferricytochrome b5 + 2 H2O (R06519, EC 1.14.19.17). Catalysed by sphingolipid 4-desaturase/C4-monooxygenase: 110030739.
5) N-Acylsphingosine <=> Sphingosine. N-Acylsphingosine + H2O <=> Fatty acid + Sphingosine (R01494, EC 3.5.1.23). Catalysed by neutral ceramidase: 110022054, 110027451, 110027543.

[Reaction sequence 45]
1) (Glc)3 (GlcNAc)2 (Man)9 (Asn)1 <=> (Glc)2 (GlcNAc)2 (Man)9 (Asn)1. H2O + G00009 <=> beta-D-Glucose + G00171 (R05979, EC 3.2.1.106). Catalysed by mannosyl-oligosaccharide glucosidase: 110032801.
2) (Glc)2 (GlcNAc)2 (Man)9 (Asn)1 <=> (Glc)1 (GlcNAc)2 (Man)9 (Asn)1. H2O + G00171 <=> D-Glucose + G00010 (R05980, EC 3.2.1.207). Catalysed by mannosyl-oligosaccharide alpha-1,3-glucosidase: 110024493.
3) (Glc)1 (GlcNAc)2 (Man)9 (Asn)1 <=> (GlcNAc)2 (Man)9 (Asn)1. H2O + G00010 <=> D-Glucose + G00011 (R05981, EC 3.2.1.207). Catalysed by mannosyl-oligosaccharide alpha-1,3-glucosidase: 110024493.
4) (GlcNAc)2 (Man)9 (Asn)1 <=> (GlcNAc)2 (Man)8 (Asn)1. H2O + G00011 <=> D-Mannose + G10694 (R06722, EC 3.2.1.209). Catalysed by endoplasmic reticulum Man9GlcNAc2 1,2-alpha-mannosidase: 110022272.
5) (GlcNAc)2 (Man)8 (Asn)1 <=> (GlcNAc)2 (Man)5 (Asn)1. G10694 + 3 H2O <=> G00012 + 3 D-Mannose (R12479, EC 3.2.1.113). Catalysed by mannosyl-oligosaccharide alpha-1,2-mannosidase: 110023373.

[Reaction sequence 46]
1) GTP <=> (8S)-3',8-Cyclo-7,8-dihydroguanosine 5'-triphosphate. GTP + S-Adenosyl-L-methionine + Reduced acceptor <=> (8S)-3',8-Cyclo-7,8-dihydroguanosine 5'-triphosphate + 5'-Deoxyadenosine + L-Methionine + Acceptor (R09394, EC 4.1.99.22). Catalysed by GTP 3',8-cyclase: 110038946.
2) (8S)-3',8-Cyclo-7,8-dihydroguanosine 5'-triphosphate <=> Precursor Z. (8S)-3',8-Cyclo-7,8-dihydroguanosine 5'-triphosphate + H2O <=> Precursor Z + Diphosphate (R11372, EC 4.6.1.17). Catalysed by cyclic pyranopterin monophosphate synthase: 110029987.
3) Precursor Z <=> Molybdopterin. Precursor Z + 2 Thiocarboxy-[sulfur-carrier protein] <=> Molybdopterin + 2 Sulfur-carrier protein (R09395, EC 2.8.1.12). Catalysed by molybdopterin synthase catalytic subunit: 110023464.
4) Molybdopterin <=> Adenylated molybdopterin. ATP + Molybdopterin <=> Diphosphate + Adenylated molybdopterin (R09726, EC 2.7.7.75). Catalysed by gephyrin: 110032848.
5) Adenylated molybdopterin <=> Molybdoenzyme molybdenum cofactor. Adenylated molybdopterin + Molybdate <=> Molybdoenzyme molybdenum cofactor + AMP + H2O (R09735, EC 2.10.1.1). Catalysed by gephyrin: 110032848.

[Reaction sequence 47]
1) IMP <=> N6-(1,2-Dicarboxyethyl)-AMP. GTP + IMP + L-Aspartate <=> GDP + Orthophosphate + N6-(1,2-Dicarboxyethyl)-AMP (R01135, EC 6.3.4.4). Catalysed by adenylosuccinate synthase: 110031752.
2) N6-(1,2-Dicarboxyethyl)-AMP <=> AMP. N6-(1,2-Dicarboxyethyl)-AMP <=> Fumarate + AMP (R01083, EC 4.3.2.2). Catalysed by adenylosuccinate lyase: 110030585.
3) AMP <=> ADP. ATP + AMP <=> 2 ADP (R00127, EC 2.7.4.3). Catalysed by adenylate kinase: 110019090, 110021077, 110024510, 110026793, 110029554, 110033435; adenylate kinase: 110030684.
4) ADP <=> ATP. ATP + NDP <=> ADP + Nucleoside triphosphate (R00331, EC 2.7.4.6). Catalysed by nucleoside-diphosphate kinase: 110018717, 110018718, 110027089, 110028620, 110030581, 110030802, 110038672, 110038673, 110038674.

[Reaction sequence 48]
1) Tetrahydrofolate <=> 5,10-Methylenetetrahydrofolate. Reaction R00945 (110018217, 110020284, 110030505, 110033632), as in step 6 of reaction sequence 13.
2) 5,10-Methylenetetrahydrofolate <=> 5,10-Methenyltetrahydrofolate. 5,10-Methylenetetrahydrofolate + NADP+ <=> 5,10-Methenyltetrahydrofolate + NADPH (R01220, EC 1.5.1.5). Catalysed by methylenetetrahydrofolate dehydrogenase (NADP+) / methenyltetrahydrofolate cyclohydrolase: 110027388, 110027392.
3) 5,10-Methenyltetrahydrofolate <=> 10-Formyltetrahydrofolate. 5,10-Methenyltetrahydrofolate + H2O <=> 10-Formyltetrahydrofolate + H+ (R01655, EC 3.5.4.9). Catalysed by methylenetetrahydrofolate dehydrogenase (NADP+) / methenyltetrahydrofolate cyclohydrolase: 110027388, 110027392.
4) 10-Formyltetrahydrofolate <=> Tetrahydrofolate. Tetrahydrofolate + Formate + ATP <=> ADP + Orthophosphate + 10-Formyltetrahydrofolate (R00943, EC 6.3.4.3). Catalysed by formate--tetrahydrofolate ligase: 110036560.

[Reaction sequence 49]
1) Phosphoenolpyruvate <=> Oxaloacetate. Reaction R00345 (110022615, 110027447), as in step 1 of reaction sequence 34.
2) Oxaloacetate <=> (S)-Malate. (S)-Malate + NADP+ <=> Oxaloacetate + NADPH + H+ (R00343, EC 1.1.1.82). Catalysed by malate dehydrogenase (NADP+): 110020784.
3) (S)-Malate <=> Pyruvate + CO2. (S)-Malate + NADP+ <=> Pyruvate + CO2 + NADPH + H+ (R00216, EC 1.1.1.40). Catalysed by malate dehydrogenase (oxaloacetate-decarboxylating)(NADP+): 110022961, 110029680, 110034108.
4) Pyruvate <=> Phosphoenolpyruvate. Reaction R00206 (110023679), as in step 8 of reaction sequence 34.

[Reaction sequence 50]
1) Glycine + Lipoylprotein <=> [Protein]-S8-aminomethyldihydrolipoyllysine + CO2 (R03425, EC 1.4.4.2). Catalysed by glycine cleavage system P protein (glycine dehydrogenase): 110031439.
2) [Protein]-S8-aminomethyldihydrolipoyllysine + Tetrahydrofolate <=> Dihydrolipoylprotein + 5,10-Methylenetetrahydrofolate + Ammonia (R04125, EC 2.1.2.10). Catalysed by glycine cleavage system T protein (aminomethyltransferase): 110034093.
3) Dihydrolipoylprotein <=> Lipoylprotein. Dihydrolipoylprotein + NAD+ <=> Lipoylprotein + NADH + H+ (R03815, EC 1.8.1.4). Catalysed by dihydrolipoyl dehydrogenase: 110023460, 110030333, 110034825, 110037608, 110039085.
4) From the substrate of step 2: Glycine + Tetrahydrofolate <=> Ammonia + 5,10-Methylenetetrahydrofolate. Reaction R01221 (110031439, 110023460, 110030333, 110034825, 110037608, 110039085, 110034093, 110021056, 110032175), as in step 10 of reaction sequence 13.

[Reaction sequence 51]
1) 3-Methyl-2-oxobutanoic acid + Acetyl-CoA <=> alpha-Isopropylmalate. alpha-Isopropylmalate + CoA <=> Acetyl-CoA + 3-Methyl-2-oxobutanoic acid + H2O (R01213, EC 2.3.3.13). Catalysed by 2-isopropylmalate synthase: 110030613, 110032718.
2) alpha-Isopropylmalate => (2R,3S)-3-Isopropylmalate. alpha-Isopropylmalate <=> 2-Isopropylmaleate + H2O (R03968, EC 4.2.1.33). Catalysed by 3-isopropylmalate/(R)-2-methylmalate dehydratase large subunit: 110027525; 3-isopropylmalate/(R)-2-methylmalate dehydratase small subunit: 110023068. Then: (2R,3S)-3-Isopropylmalate <=> 2-Isopropylmaleate + H2O (R04001, EC 4.2.1.33). Catalysed by 3-isopropylmalate/(R)-2-methylmalate dehydratase large subunit: 110027525; 3-isopropylmalate/(R)-2-methylmalate dehydratase small subunit: 110023068.
3) (2R,3S)-3-Isopropylmalate <=> 4-Methyl-2-oxopentanoate. (2R,3S)-3-Isopropylmalate + NAD+ <=> (2S)-2-Isopropyl-3-oxosuccinate + NADH + H+ (R04426, EC 1.1.1.85). Catalysed by 3-isopropylmalate dehydrogenase: 110028793. Then: 4-Methyl-2-oxopentanoate + CO2 <=> (2S)-2-Isopropyl-3-oxosuccinate (R01652). Non-enzymatic.

[Reaction sequence 52 (genes listed for only part of it)]
1) Acetyl-CoA <=> Malonyl-CoA. ATP + Acetyl-CoA + HCO3- <=> ADP + Orthophosphate + Malonyl-CoA (R00742, EC 6.4.1.2). Catalysed by acetyl-CoA carboxylase, biotin carboxylase subunit: 110033144; acetyl-CoA carboxylase carboxyl transferase subunit alpha: 110018587, 110033225; acetyl-CoA carboxylase carboxyl transferase subunit beta: accD (12079715); acetyl-CoA carboxylase biotin carboxyl carrier protein: 110031991; acetyl-CoA carboxylase / biotin carboxylase 1: 110028914.
2) Malonyl-CoA <=> Malonyl-[acyl-carrier protein]. Malonyl-CoA + Acyl-carrier protein <=> CoA + Malonyl-[acyl-carrier protein] (R01626, EC 2.3.1.39). Catalysed by [acyl-carrier-protein] S-malonyltransferase: 110025777.
3) From the substrate of step 1: Acetyl-CoA <=> Acetyl-[acyl-carrier protein]. Reaction R01624. No gene is listed for this step.
4) Acetyl-[acyl-carrier protein] + Malonyl-[acyl-carrier protein] <=> Acetoacetyl-[acp]. Reaction R04355 (110025757, 110027975, 110029425, 110033408, 110034845, 110038777, 110038819), as in step 1 of reaction sequence 1.
- Alternative to steps 3-4: Acetyl-CoA + Malonyl-[acyl-carrier protein] <=> Acetoacetyl-[acp]. Acetyl-CoA + Malonyl-[acyl-carrier protein] <=> Acetoacetyl-[acp] + CoA + CO2 (R10707, EC 2.3.1.180). Catalysed by 3-oxoacyl-[acyl-carrier-protein] synthase III: 110026600.

[Reaction sequence 53]
1) sn-Glycerol 3-phosphate <=> 1-Acyl-sn-glycerol 3-phosphate. sn-Glycerol 3-phosphate + Acyl-CoA <=> 1-Acyl-sn-glycerol 3-phosphate + CoA (R00851, EC 2.3.1.15). Catalysed by glycerol-3-phosphate O-acyltransferase: 110026363; glycerol-3-phosphate O-acyltransferase 3/4: 110029690; glycerol-3-phosphate acyltransferase: 110017988, 110020494, 110022915, 110035715, 110036566, 110036838, 110037735, 110037888.
2) 1-Acyl-sn-glycerol 3-phosphate <=> Phosphatidate. Phosphatidate + CoA <=> 1-Acyl-sn-glycerol 3-phosphate + Acyl-CoA (R02241, EC 2.3.1.51). Catalysed by 1-acyl-sn-glycerol-3-phosphate acyltransferase: 110023004; lysocardiolipin and lysophospholipid acyltransferase: 110021030, 110026385; lysophospholipid acyltransferase: 110025714; lysophosphatidic acid acyltransferase / lysophosphatidylinositol acyltransferase: 110024554; TAG lipase / steryl ester hydrolase / phospholipase A2 / LPA acyltransferase: 110021682, 110028397.
3) Phosphatidate <=> 1,2-Diacyl-sn-glycerol. Phosphatidate + H2O <=> 1,2-Diacyl-sn-glycerol + Orthophosphate (R02239, EC 3.1.3.4). Catalysed by phosphatidate phosphatase LPIN: 110027418, 110033736.
4) 1,2-Diacyl-sn-glycerol <=> Triacylglycerol. Triacylglycerol + CoA <=> 1,2-Diacyl-sn-glycerol + Acyl-CoA (R02251, EC 2.3.1.20). Catalysed by diacylglycerol O-acyltransferase 1: 110022299; diacylglycerol O-acyltransferase 2, plant: 110021694, 110025340; diacylglycerol O-acyltransferase 3, plant: 110021593; diacylglycerol/phytol O-acyltransferase: 110027842.

[Reaction sequence 54 (genes listed for only part of it)]
1) D-Glucose 1-phosphate <=> UDP-glucose. UTP + D-Glucose 1-phosphate <=> Diphosphate + UDP-glucose (R00289, EC 2.7.7.64, 2.7.7.9). Catalysed by UTP--glucose-1-phosphate uridylyltransferase: 110036747; UDP-sugar pyrophosphorylase: 110033390; UTP---glucose-1-phosphate uridylyltransferase: 110026546.
2) UDP-glucose <=> Amylose. Reaction R00292. No gene is listed for this step.
3) From the substrate of step 1: D-Glucose 1-phosphate <=> ADP-glucose. ATP + D-Glucose 1-phosphate <=> Diphosphate + ADP-glucose (R00948, EC 2.7.7.27). Catalysed by glucose-1-phosphate adenylyltransferase: 110020657, 110024068, 110030299.
4) ADP-glucose <=> Amylose. ADP-glucose + Amylose <=> ADP + Amylose (R02421, EC 2.4.1.21). Catalysed by starch synthase: 110022663, 110027521, 110028910, 110036345.
5) Amylose <=> Starch (R02110, EC 2.4.1.18). Catalysed by 1,4-alpha-glucan branching enzyme: 110021045, 110028889.

[Reaction sequence 55]
1) Octanoyl-[acp] <=> [Lipoyl-carrier protein E2]-N6-octanoyl-L-lysine. Octanoyl-[acp] + Lipoyl-carrier protein E2 <=> [Lipoyl-carrier protein E2]-N6-octanoyl-L-lysine + Acyl-carrier protein (R12427, EC 2.3.1.181). Catalysed by lipoyl(octanoyl) transferase: 110036290.
2) [Lipoyl-carrier protein E2]-N6-octanoyl-L-lysine <=> Enzyme N6-(dihydrolipoyl)lysine. [Lipoyl-carrier protein E2]-N6-octanoyl-L-lysine + [Fe-S] cluster scaffold protein carrying a [4Fe-4S]2+ cluster + 2 S-Adenosyl-L-methionine + 2 Reduced [2Fe-2S] ferredoxin + 8 H+ <=> Enzyme N6-(dihydrolipoyl)lysine + [Fe-S] cluster scaffold protein + 2 Hydrogen sulfide + 4 Fe2+ + 2 L-Methionine + 2 5'-Deoxyadenosine + 2 Oxidized [2Fe-2S] ferredoxin (R12423, EC 2.8.1.8). Catalysed by lipoyl synthase: 110024118, 110033608.
3) From the substrate of step 1: Octanoyl-[acp] <=> [Glycine cleavage system H]-N6-octanoyl-L-lysine. Octanoyl-[acp] + Glycine cleavage system H <=> [Glycine cleavage system H]-N6-octanoyl-L-lysine + Acyl-carrier protein (R12428, EC 2.3.1.181). Catalysed by lipoyl(octanoyl) transferase: 110036290; lipoyl(octanoyl) transferase 2: 110026780.
4) [Glycine cleavage system H]-N6-octanoyl-L-lysine <=> Dihydrolipoylprotein. [Glycine cleavage system H]-N6-octanoyl-L-lysine + [Fe-S] cluster scaffold protein carrying a [4Fe-4S]2+ cluster + 2 S-Adenosyl-L-methionine + 2 Reduced [2Fe-2S] ferredoxin + 8 H+ <=> Dihydrolipoylprotein + [Fe-S] cluster scaffold protein + 2 Hydrogen sulfide + 4 Fe2+ + 2 L-Methionine + 2 5'-Deoxyadenosine + 2 Oxidized [2Fe-2S] ferredoxin (R12424, EC 2.8.1.8). Catalysed by lipoyl synthase: 110024118, 110033608.

[Reaction sequence 56]
1) D-Fructose 6-phosphate <=> D-Glucosamine 6-phosphate. L-Glutamine + D-Fructose 6-phosphate <=> L-Glutamate + D-Glucosamine 6-phosphate (R00768, EC 2.6.1.16). Catalysed by glutamine---fructose-6-phosphate transaminase (isomerizing): 110018208.
2) D-Glucosamine 6-phosphate <=> N-Acetyl-D-glucosamine 6-phosphate. Acetyl-CoA + D-Glucosamine 6-phosphate <=> CoA + N-Acetyl-D-glucosamine 6-phosphate (R02058, EC 2.3.1.4). Catalysed by glucosamine-phosphate N-acetyltransferase: 110033245.
3) N-Acetyl-D-glucosamine 6-phosphate <=> N-Acetyl-alpha-D-glucosamine 1-phosphate (R08193, EC 5.4.2.3). Catalysed by phosphoacetylglucosamine mutase: 110021704.
4) N-Acetyl-alpha-D-glucosamine 1-phosphate <=> UDP-N-acetyl-alpha-D-glucosamine. UTP + N-Acetyl-alpha-D-glucosamine 1-phosphate <=> Diphosphate + UDP-N-acetyl-alpha-D-glucosamine (R00416, EC 2.7.7.23). Catalysed by UDP-N-acetylglucosamine/UDP-N-acetylgalactosamine diphosphorylase: 110022181.

[Reaction sequence 57]
1) Chorismate <=> Prephenate (R01715, EC 5.4.99.5). Catalysed by chorismate mutase: 110023385, 110025180, 110030267, 110038113, 110039358.
2) Prephenate <=> L-Arogenate. Oxaloacetate + L-Arogenate <=> L-Aspartate + Prephenate (R01731, EC 2.6.1.78). Catalysed by bifunctional aspartate aminotransferase and glutamate/aspartate-prephenate aminotransferase: 110020052. Alternatively: L-Arogenate + 2-Oxoglutarate <=> Prephenate + L-Glutamate (R07276, EC 2.6.1.79). Catalysed by bifunctional aspartate aminotransferase and glutamate/aspartate-prephenate aminotransferase: 110020052.
3) L-Arogenate <=> L-Phenylalanine. L-Arogenate <=> L-Phenylalanine + H2O + CO2 (R00691, EC 4.2.1.51, 4.2.1.91). Catalysed by arogenate/prephenate dehydratase: 110019196, 110023682, 110025310, 110031778, 110033093.

[Reaction sequence 58]
1) L-Ornithine <=> L-Glutamate 5-semialdehyde. L-Ornithine + 2-Oxoglutarate <=> L-Glutamate 5-semialdehyde + L-Glutamate (R00667, EC 2.6.1.13). Catalysed by ornithine--oxo-acid transaminase: 110038234.
2) L-Glutamate 5-semialdehyde <=> (S)-1-Pyrroline-5-carboxylate. L-Glutamate 5-semialdehyde <=> (S)-1-Pyrroline-5-carboxylate + H2O (R03314). Non-enzymatic.
3) (S)-1-Pyrroline-5-carboxylate <=> L-Proline. L-Proline + NAD+ <=> (S)-1-Pyrroline-5-carboxylate + NADH + H+ (R01248, EC 1.5.1.2). Catalysed by pyrroline-5-carboxylate reductase: 110037515. Alternatively: L-Proline + NADP+ <=> (S)-1-Pyrroline-5-carboxylate + NADPH + H+ (R01251, EC 1.5.1.2). Catalysed by pyrroline-5-carboxylate reductase: 110037515.

Name of this pathway: Metabolic pathways - Phalaenopsis equestris
KEGG pathway peq01100
